Pathway: Metabolic pathways - Staphylococcus aureus subsp. aureus CN1 (CA-MRSA) (part 1 of 6)
KEGG pathway saun01100
Organism: Staphylococcus aureus subsp. aureus CN1 (CA-MRSA) (Prokaryotes > Bacteria > Bacilli > Staphylococcus)
Projected from a reference pathway through KEGG orthologs, so not all of it need apply to this organism.
Class: Pathway map

[Fatty acid biosynthesis, elongation (module M00083, complete in this genome)]
1. Acetyl-[acyl-carrier protein] + Malonyl-[acyl-carrier protein] <=> Acetoacetyl-[acp]. Acetyl-[acyl-carrier protein] + Malonyl-[acyl-carrier protein] <=> Acetoacetyl-[acp] + CO2 + Acyl-carrier protein (R04355, EC 2.3.1.179). Catalysed by 3-oxoacyl-[acyl-carrier-protein] synthase II: SAKOR_00901.
2. Acetoacetyl-[acp] <=> (3R)-3-Hydroxybutanoyl-[acyl-carrier protein]. (3R)-3-Hydroxybutanoyl-[acyl-carrier protein] + NADP+ <=> Acetoacetyl-[acp] + NADPH + H+ (R04533, EC 1.1.1.100). Catalysed by 3-oxoacyl-[acyl-carrier protein] reductase: SAKOR_01158, SAKOR_01208.
3. (3R)-3-Hydroxybutanoyl-[acyl-carrier protein] <=> But-2-enoyl-[acyl-carrier protein]. (3R)-3-Hydroxybutanoyl-[acyl-carrier protein] <=> But-2-enoyl-[acyl-carrier protein] + H2O (R04428, EC 4.2.1.59). Catalysed by 3-hydroxyacyl-[acyl-carrier-protein] dehydratase: SAKOR_02066.
4. But-2-enoyl-[acyl-carrier protein] <=> Butyryl-[acp]. Butyryl-[acp] + NAD+ <=> But-2-enoyl-[acyl-carrier protein] + NADH + H+ (R04429, EC 1.3.1.9). Catalysed by enoyl-[acyl-carrier protein] reductase I: SAKOR_00927. Alternatively: Butyryl-[acp] + NADP+ <=> But-2-enoyl-[acyl-carrier protein] + NADPH + H+ (R04430, EC 1.3.1.10). Catalysed by enoyl-[acyl-carrier protein] reductase I: SAKOR_00927.
5. Butyryl-[acp] + Malonyl-[acyl-carrier protein] <=> 3-Oxohexanoyl-[acp]. Butyryl-[acp] + Malonyl-[acyl-carrier protein] <=> 3-Oxohexanoyl-[acp] + CO2 + Acyl-carrier protein (R04952, EC 2.3.1.179). Catalysed by 3-oxoacyl-[acyl-carrier-protein] synthase II: SAKOR_00901.
6. 3-Oxohexanoyl-[acp] <=> (3R)-3-Hydroxyhexanoyl-[acyl-carrier protein]. (3R)-3-Hydroxyhexanoyl-[acyl-carrier protein] + NADP+ <=> 3-Oxohexanoyl-[acp] + NADPH + H+ (R04953, EC 1.1.1.100). Catalysed by 3-oxoacyl-[acyl-carrier protein] reductase: SAKOR_01158, SAKOR_01208.
7. (3R)-3-Hydroxyhexanoyl-[acyl-carrier protein] <=> trans-Hex-2-enoyl-[acp]. (3R)-3-Hydroxyhexanoyl-[acyl-carrier protein] <=> trans-Hex-2-enoyl-[acp] + H2O (R04954, EC 4.2.1.59). Catalysed by 3-hydroxyacyl-[acyl-carrier-protein] dehydratase: SAKOR_02066.
8. trans-Hex-2-enoyl-[acp] <=> Hexanoyl-[acp]. Hexanoyl-[acp] + NAD+ <=> trans-Hex-2-enoyl-[acp] + NADH + H+ (R04955, EC 1.3.1.9). Catalysed by enoyl-[acyl-carrier protein] reductase I: SAKOR_00927. Alternatively: Hexanoyl-[acp] + NADP+ <=> trans-Hex-2-enoyl-[acp] + NADPH + H+ (R04956, EC 1.3.1.10). Catalysed by enoyl-[acyl-carrier protein] reductase I: SAKOR_00927.
9. Hexanoyl-[acp] + Malonyl-[acyl-carrier protein] <=> 3-Oxooctanoyl-[acp]. Hexanoyl-[acp] + Malonyl-[acyl-carrier protein] <=> 3-Oxooctanoyl-[acp] + CO2 + Acyl-carrier protein (R04957, EC 2.3.1.179). Catalysed by 3-oxoacyl-[acyl-carrier-protein] synthase II: SAKOR_00901.
10. 3-Oxooctanoyl-[acp] <=> (3R)-3-Hydroxyoctanoyl-[acyl-carrier protein]. (3R)-3-Hydroxyoctanoyl-[acyl-carrier protein] + NADP+ <=> 3-Oxooctanoyl-[acp] + NADPH + H+ (R04536, EC 1.1.1.100). Catalysed by 3-oxoacyl-[acyl-carrier protein] reductase: SAKOR_01158, SAKOR_01208.
11. (3R)-3-Hydroxyoctanoyl-[acyl-carrier protein] <=> trans-Oct-2-enoyl-[acp]. (3R)-3-Hydroxyoctanoyl-[acyl-carrier protein] <=> trans-Oct-2-enoyl-[acp] + H2O (R04537, EC 4.2.1.59). Catalysed by 3-hydroxyacyl-[acyl-carrier-protein] dehydratase: SAKOR_02066.
12. trans-Oct-2-enoyl-[acp] <=> Octanoyl-[acp]. Octanoyl-[acp] + NAD+ <=> trans-Oct-2-enoyl-[acp] + NADH + H+ (R04958, EC 1.3.1.9). Catalysed by enoyl-[acyl-carrier protein] reductase I: SAKOR_00927. Alternatively: Octanoyl-[acp] + NADP+ <=> trans-Oct-2-enoyl-[acp] + NADPH + H+ (R04959, EC 1.3.1.10). Catalysed by enoyl-[acyl-carrier protein] reductase I: SAKOR_00927.
13. Octanoyl-[acp] + Malonyl-[acyl-carrier protein] <=> 3-Oxodecanoyl-[acp]. Octanoyl-[acp] + Malonyl-[acyl-carrier protein] <=> 3-Oxodecanoyl-[acp] + CO2 + Acyl-carrier protein (R04960, EC 2.3.1.179). Catalysed by 3-oxoacyl-[acyl-carrier-protein] synthase II: SAKOR_00901.
14. 3-Oxodecanoyl-[acp] <=> (3R)-3-Hydroxydecanoyl-[acyl-carrier protein]. (3R)-3-Hydroxydecanoyl-[acyl-carrier protein] + NADP+ <=> 3-Oxodecanoyl-[acp] + NADPH (R04534, EC 1.1.1.100). Catalysed by 3-oxoacyl-[acyl-carrier protein] reductase: SAKOR_01158, SAKOR_01208.
15. (3R)-3-Hydroxydecanoyl-[acyl-carrier protein] <=> trans-Dec-2-enoyl-[acp]. (3R)-3-Hydroxydecanoyl-[acyl-carrier protein] <=> trans-Dec-2-enoyl-[acp] + H2O (R04535, EC 4.2.1.59). Catalysed by 3-hydroxyacyl-[acyl-carrier-protein] dehydratase: SAKOR_02066.
16. trans-Dec-2-enoyl-[acp] <=> Decanoyl-[acp]. Decanoyl-[acp] + NAD+ <=> trans-Dec-2-enoyl-[acp] + NADH + H+ (R04961, EC 1.3.1.9). Catalysed by enoyl-[acyl-carrier protein] reductase I: SAKOR_00927. Alternatively: Decanoyl-[acp] + NADP+ <=> trans-Dec-2-enoyl-[acp] + NADPH + H+ (R04962, EC 1.3.1.10). Catalysed by enoyl-[acyl-carrier protein] reductase I: SAKOR_00927.
17. Decanoyl-[acp] + Malonyl-[acyl-carrier protein] <=> 3-Oxododecanoyl-[acp]. Decanoyl-[acp] + Malonyl-[acyl-carrier protein] <=> 3-Oxododecanoyl-[acp] + CO2 + Acyl-carrier protein (R04963, EC 2.3.1.179). Catalysed by 3-oxoacyl-[acyl-carrier-protein] synthase II: SAKOR_00901.
18. 3-Oxododecanoyl-[acp] <=> (3R)-3-Hydroxydodecanoyl-[acyl-carrier protein]. (3R)-3-Hydroxydodecanoyl-[acyl-carrier protein] + NADP+ <=> 3-Oxododecanoyl-[acp] + NADPH + H+ (R04964, EC 1.1.1.100). Catalysed by 3-oxoacyl-[acyl-carrier protein] reductase: SAKOR_01158, SAKOR_01208.
19. (3R)-3-Hydroxydodecanoyl-[acyl-carrier protein] <=> trans-Dodec-2-enoyl-[acp]. (3R)-3-Hydroxydodecanoyl-[acyl-carrier protein] <=> trans-Dodec-2-enoyl-[acp] + H2O (R04965, EC 4.2.1.59). Catalysed by 3-hydroxyacyl-[acyl-carrier-protein] dehydratase: SAKOR_02066.
20. trans-Dodec-2-enoyl-[acp] <=> Dodecanoyl-[acyl-carrier protein]. Dodecanoyl-[acyl-carrier protein] + NAD+ <=> trans-Dodec-2-enoyl-[acp] + NADH + H+ (R04724, EC 1.3.1.9). Catalysed by enoyl-[acyl-carrier protein] reductase I: SAKOR_00927. Alternatively: Dodecanoyl-[acyl-carrier protein] + NADP+ <=> trans-Dodec-2-enoyl-[acp] + NADPH + H+ (R04725, EC 1.3.1.10). Catalysed by enoyl-[acyl-carrier protein] reductase I: SAKOR_00927.
21. Dodecanoyl-[acyl-carrier protein] + Malonyl-[acyl-carrier protein] <=> 3-Oxotetradecanoyl-[acp]. Dodecanoyl-[acyl-carrier protein] + Malonyl-[acyl-carrier protein] <=> 3-Oxotetradecanoyl-[acp] + CO2 + Acyl-carrier protein (R04726, EC 2.3.1.179). Catalysed by 3-oxoacyl-[acyl-carrier-protein] synthase II: SAKOR_00901.
22. 3-Oxotetradecanoyl-[acp] <=> (3R)-3-Hydroxytetradecanoyl-[acyl-carrier protein]. (3R)-3-Hydroxytetradecanoyl-[acyl-carrier protein] + NADP+ <=> 3-Oxotetradecanoyl-[acp] + NADPH + H+ (R04566, EC 1.1.1.100). Catalysed by 3-oxoacyl-[acyl-carrier protein] reductase: SAKOR_01158, SAKOR_01208.
23. (3R)-3-Hydroxytetradecanoyl-[acyl-carrier protein] <=> trans-Tetradec-2-enoyl-[acp]. (3R)-3-Hydroxytetradecanoyl-[acyl-carrier protein] <=> trans-Tetradec-2-enoyl-[acp] + H2O (R04568, EC 4.2.1.59). Catalysed by 3-hydroxyacyl-[acyl-carrier-protein] dehydratase: SAKOR_02066.
24. trans-Tetradec-2-enoyl-[acp] <=> Tetradecanoyl-[acp]. Tetradecanoyl-[acp] + NAD+ <=> trans-Tetradec-2-enoyl-[acp] + NADH + H+ (R04966, EC 1.3.1.9). Catalysed by enoyl-[acyl-carrier protein] reductase I: SAKOR_00927. Alternatively: Tetradecanoyl-[acp] + NADP+ <=> trans-Tetradec-2-enoyl-[acp] + NADPH + H+ (R04967, EC 1.3.1.10). Catalysed by enoyl-[acyl-carrier protein] reductase I: SAKOR_00927.
25. Tetradecanoyl-[acp] + Malonyl-[acyl-carrier protein] <=> 3-Oxohexadecanoyl-[acp]. Tetradecanoyl-[acp] + Malonyl-[acyl-carrier protein] <=> 3-Oxohexadecanoyl-[acp] + CO2 + Acyl-carrier protein (R04968, EC 2.3.1.179). Catalysed by 3-oxoacyl-[acyl-carrier-protein] synthase II: SAKOR_00901.
26. 3-Oxohexadecanoyl-[acp] <=> (3R)-3-Hydroxypalmitoyl-[acyl-carrier protein]. (3R)-3-Hydroxypalmitoyl-[acyl-carrier protein] + NADP+ <=> 3-Oxohexadecanoyl-[acp] + NADPH + H+ (R04543, EC 1.1.1.100). Catalysed by 3-oxoacyl-[acyl-carrier protein] reductase: SAKOR_01158, SAKOR_01208.
27. (3R)-3-Hydroxypalmitoyl-[acyl-carrier protein] <=> trans-Hexadec-2-enoyl-[acp]. (3R)-3-Hydroxypalmitoyl-[acyl-carrier protein] <=> trans-Hexadec-2-enoyl-[acp] + H2O (R04544, EC 4.2.1.59). Catalysed by 3-hydroxyacyl-[acyl-carrier-protein] dehydratase: SAKOR_02066.
28. trans-Hexadec-2-enoyl-[acp] <=> Hexadecanoyl-[acp]. Hexadecanoyl-[acp] + NAD+ <=> trans-Hexadec-2-enoyl-[acp] + NADH + H+ (R04969, EC 1.3.1.9). Catalysed by enoyl-[acyl-carrier protein] reductase I: SAKOR_00927. Alternatively: Hexadecanoyl-[acp] + NADP+ <=> trans-Hexadec-2-enoyl-[acp] + NADPH + H+ (R04970, EC 1.3.1.10). Catalysed by enoyl-[acyl-carrier protein] reductase I: SAKOR_00927.

[Citrate cycle (TCA cycle, Krebs cycle) (module M00009, complete in this genome)]
1. Acetyl-CoA + Oxaloacetate <=> Citrate. Citrate + CoA <=> Acetyl-CoA + H2O + Oxaloacetate (R00351, EC 2.3.3.5). Catalysed by 2-methylcitrate synthase: SAKOR_01636.
2. Citrate <=> Isocitrate. Citrate <=> cis-Aconitate + H2O (R01325, EC 4.2.1.3). Catalysed by aconitate hydratase A / 2-methylisocitrate dehydratase: SAKOR_01287. Then: Isocitrate <=> cis-Aconitate + H2O (R01900, EC 4.2.1.3). Catalysed by aconitate hydratase A / 2-methylisocitrate dehydratase: SAKOR_01287. Alternatively: Citrate <=> Isocitrate (R01324, EC 4.2.1.3). Catalysed by aconitate hydratase A / 2-methylisocitrate dehydratase: SAKOR_01287.
3. Isocitrate <=> 2-Oxoglutarate. Isocitrate + NADP+ <=> Oxalosuccinate + NADPH + H+ (R01899, EC 1.1.1.42). Catalysed by isocitrate dehydrogenase: SAKOR_01635. Then: Oxalosuccinate <=> 2-Oxoglutarate + CO2 (R00268, EC 1.1.1.42). Catalysed by isocitrate dehydrogenase: SAKOR_01635. Alternatively: Isocitrate + NADP+ <=> 2-Oxoglutarate + CO2 + NADPH + H+ (R00267, EC 1.1.1.42). Catalysed by isocitrate dehydrogenase: SAKOR_01635.
4. 2-Oxoglutarate + Enzyme N6-(lipoyl)lysine => [Dihydrolipoyllysine-residue succinyltransferase] S-succinyldihydrolipoyllysine. 2-Oxoglutarate + Thiamin diphosphate <=> 3-Carboxy-1-hydroxypropyl-ThPP + CO2 (R00621, EC 1.2.4.2). Catalysed by 2-oxoglutarate dehydrogenase E1 component: SAKOR_01350. Then: 3-Carboxy-1-hydroxypropyl-ThPP + Enzyme N6-(lipoyl)lysine <=> [Dihydrolipoyllysine-residue succinyltransferase] S-succinyldihydrolipoyllysine + Thiamin diphosphate (R03316, EC 1.2.4.2). Catalysed by 2-oxoglutarate dehydrogenase E1 component: SAKOR_01350. Alternatively: 2-Oxoglutarate + Enzyme N6-(lipoyl)lysine <=> [Dihydrolipoyllysine-residue succinyltransferase] S-succinyldihydrolipoyllysine + CO2 (R01700, EC 1.2.4.2). Catalysed by 2-oxoglutarate dehydrogenase E1 component: SAKOR_01350.
5. [Dihydrolipoyllysine-residue succinyltransferase] S-succinyldihydrolipoyllysine => Succinyl-CoA + Enzyme N6-(dihydrolipoyl)lysine. Succinyl-CoA + Enzyme N6-(dihydrolipoyl)lysine <=> CoA + [Dihydrolipoyllysine-residue succinyltransferase] S-succinyldihydrolipoyllysine (R02570, EC 2.3.1.61). Catalysed by 2-oxoglutarate dehydrogenase E2 component (dihydrolipoamide succinyltransferase): SAKOR_01349.
6. Enzyme N6-(dihydrolipoyl)lysine <=> Enzyme N6-(lipoyl)lysine. Enzyme N6-(dihydrolipoyl)lysine + NAD+ <=> Enzyme N6-(lipoyl)lysine + NADH + H+ (R07618, EC 1.8.1.4). Catalysed by dihydrolipoyl dehydrogenase: SAKOR_01018, SAKOR_01465.
Alternative to steps 4-5: 2-Oxoglutarate <=> Succinyl-CoA. 2 Reduced ferredoxin + Succinyl-CoA + CO2 + 2 H+ <=> 2 Oxidized ferredoxin + 2-Oxoglutarate + CoA (R01197, EC 1.2.7.11, 1.2.7.3). Catalysed by 2-oxoglutarate/2-oxoacid ferredoxin oxidoreductase subunit alpha: SAKOR_01217; 2-oxoglutarate/2-oxoacid ferredoxin oxidoreductase subunit beta: SAKOR_01218.
7. Succinyl-CoA <=> Succinate. ATP + Succinate + CoA <=> ADP + Orthophosphate + Succinyl-CoA (R00405, EC 6.2.1.5). Catalysed by succinyl-CoA synthetase alpha subunit: SAKOR_01173; succinyl-CoA synthetase beta subunit: SAKOR_01172.
8. Succinate <=> Fumarate. Quinone + Succinate <=> Hydroquinone + Fumarate (R02164, EC 1.3.5.1). Catalysed by succinate dehydrogenase flavoprotein subunit: SAKOR_01070; succinate dehydrogenase iron-sulfur subunit: SAKOR_01071; succinate dehydrogenase cytochrome b subunit: SAKOR_01069.
9. Fumarate <=> (S)-Malate. (S)-Malate <=> Fumarate + H2O (R01082, EC 4.2.1.2). Catalysed by fumarate hydratase, class II: SAKOR_01807.
10. (S)-Malate <=> Oxaloacetate. (S)-Malate + Quinone <=> Oxaloacetate + Hydroquinone (R00361, EC 1.1.5.4). Catalysed by malate dehydrogenase (quinone): SAKOR_02341, SAKOR_02600.

[Tetrahydrofolate biosynthesis, GTP => THF (module M00126, complete in this genome)]
1. GTP <=> Formamidopyrimidine nucleoside triphosphate. GTP + H2O <=> Formamidopyrimidine nucleoside triphosphate (R00428, EC 3.5.4.16). Catalysed by GTP cyclohydrolase IB: SAKOR_00555.
2. Formamidopyrimidine nucleoside triphosphate <=> 2,5-Diaminopyrimidine nucleoside triphosphate. Formamidopyrimidine nucleoside triphosphate + H2O <=> 2,5-Diaminopyrimidine nucleoside triphosphate + Formate (R05046, EC 3.5.4.16). Catalysed by GTP cyclohydrolase IB: SAKOR_00555.
3. 2,5-Diaminopyrimidine nucleoside triphosphate <=> 2,5-Diamino-6-(5'-triphosphoryl-3',4'-trihydroxy-2'-oxopentyl)-amino-4-oxopyrimidine (R05048, EC 3.5.4.16). Catalysed by GTP cyclohydrolase IB: SAKOR_00555.
4. 2,5-Diamino-6-(5'-triphosphoryl-3',4'-trihydroxy-2'-oxopentyl)-amino-4-oxopyrimidine <=> 7,8-Dihydroneopterin 3'-triphosphate. 7,8-Dihydroneopterin 3'-triphosphate + H2O <=> 2,5-Diamino-6-(5'-triphosphoryl-3',4'-trihydroxy-2'-oxopentyl)-amino-4-oxopyrimidine (R04639, EC 3.5.4.16). Catalysed by GTP cyclohydrolase IB: SAKOR_00555.
5. 7,8-Dihydroneopterin 3'-triphosphate <=> Dihydroneopterin phosphate. Reaction R04638. No gene is listed for this step.
6. Dihydroneopterin phosphate <=> 7,8-Dihydroneopterin. Reaction R04621. No gene is listed for this step.
Alternative to steps 5-6: 7,8-Dihydroneopterin 3'-triphosphate <=> 7,8-Dihydroneopterin. 7,8-Dihydroneopterin 3'-triphosphate + 3 H2O <=> 7,8-Dihydroneopterin + 3 Orthophosphate (R04620, EC 3.1.3.1). Catalysed by alkaline phosphatase: SAKOR_02625.
7. 7,8-Dihydroneopterin <=> 6-(Hydroxymethyl)-7,8-dihydropterin. 7,8-Dihydroneopterin <=> Glycolaldehyde + 6-(Hydroxymethyl)-7,8-dihydropterin (R03504, EC 4.1.2.25). Catalysed by 7,8-dihydroneopterin aldolase/epimerase/oxygenase: SAKOR_00500.
8. 6-(Hydroxymethyl)-7,8-dihydropterin <=> 6-Hydroxymethyl-7,8-dihydropterin diphosphate. ATP + 6-(Hydroxymethyl)-7,8-dihydropterin <=> AMP + 6-Hydroxymethyl-7,8-dihydropterin diphosphate (R03503, EC 2.7.6.3). Catalysed by 2-amino-4-hydroxy-6-hydroxymethyldihydropteridine diphosphokinase: SAKOR_00501.
9. From the product of step 7: 6-(Hydroxymethyl)-7,8-dihydropterin <=> Dihydropteroate. 6-(Hydroxymethyl)-7,8-dihydropterin + 4-Aminobenzoate <=> Dihydropteroate + H2O (R03066, EC 2.5.1.15). Catalysed by dihydropteroate synthase: SAKOR_00499.
10. From the product of step 8: 6-Hydroxymethyl-7,8-dihydropterin diphosphate <=> Dihydropteroate. 6-Hydroxymethyl-7,8-dihydropterin diphosphate + 4-Aminobenzoate <=> Diphosphate + Dihydropteroate (R03067, EC 2.5.1.15). Catalysed by dihydropteroate synthase: SAKOR_00499.
11. Dihydropteroate <=> Dihydrofolate. ATP + Dihydropteroate + L-Glutamate <=> ADP + Orthophosphate + Dihydrofolate (R02237, EC 6.3.2.12, 6.3.2.17). Catalysed by dihydrofolate synthase / folylpolyglutamate synthase: SAKOR_01603.
12. Dihydrofolate <=> Tetrahydrofolate. Tetrahydrofolate + NAD+ <=> Dihydrofolate + NADH + H+ (R00936, EC 1.5.1.3). Catalysed by dihydrofolate reductase: SAKOR_01363. Alternatively: Tetrahydrofolate + NADP+ <=> Dihydrofolate + NADPH + H+ (R00939, EC 1.5.1.3). Catalysed by dihydrofolate reductase: SAKOR_01363.

[Pentose phosphate pathway (Pentose phosphate cycle) (module M00004, complete in this genome)]
1. beta-D-Glucose 6-phosphate <=> D-Glucono-1,5-lactone 6-phosphate. beta-D-Glucose 6-phosphate + NADP+ <=> D-Glucono-1,5-lactone 6-phosphate + NADPH + H+ (R02736, EC 1.1.1.363, 1.1.1.49). Catalysed by glucose-6-phosphate 1-dehydrogenase: SAKOR_01450. Alternatively: beta-D-Glucose 6-phosphate + NAD+ <=> D-Glucono-1,5-lactone 6-phosphate + NADH + H+ (R10907, EC 1.1.1.363). Catalysed by glucose-6-phosphate 1-dehydrogenase: SAKOR_01450.
2. D-Glucono-1,5-lactone 6-phosphate <=> 6-Phospho-D-gluconate. D-Glucono-1,5-lactone 6-phosphate + H2O <=> 6-Phospho-D-gluconate (R02035, EC 3.1.1.31). Catalysed by 6-phosphogluconolactonase: SAKOR_01885.
3. 6-Phospho-D-gluconate <=> D-Ribulose 5-phosphate. 6-Phospho-D-gluconate + NADP+ <=> D-Ribulose 5-phosphate + CO2 + NADPH + H+ (R01528, EC 1.1.1.44). Catalysed by 6-phosphogluconate dehydrogenase: SAKOR_01456. Alternatively: 6-Phospho-D-gluconate + NAD+ <=> D-Ribulose 5-phosphate + CO2 + NADH + H+ (R10221, EC 1.1.1.343). Catalysed by 6-phosphogluconate dehydrogenase: SAKOR_01456.
4. D-Ribulose 5-phosphate <=> D-Xylulose 5-phosphate (R01529, EC 5.1.3.1). Catalysed by ribulose-phosphate 3-epimerase: SAKOR_01149.
5. From the product of step 3: D-Ribulose 5-phosphate <=> D-Ribose 5-phosphate. D-Ribose 5-phosphate <=> D-Ribulose 5-phosphate (R01056, EC 5.3.1.6). Catalysed by ribose 5-phosphate isomerase A: SAKOR_02306.
6. D-Ribose 5-phosphate + D-Xylulose 5-phosphate <=> Sedoheptulose 7-phosphate + D-Glyceraldehyde 3-phosphate. Sedoheptulose 7-phosphate + D-Glyceraldehyde 3-phosphate <=> D-Ribose 5-phosphate + D-Xylulose 5-phosphate (R01641, EC 2.2.1.1). Catalysed by transketolase: SAKOR_01278.
7. Sedoheptulose 7-phosphate + D-Glyceraldehyde 3-phosphate <=> D-Erythrose 4-phosphate + D-Fructose 6-phosphate (R08575, EC 2.2.1.2). Catalysed by transaldolase: SAKOR_01724.
8. D-Erythrose 4-phosphate + D-Xylulose 5-phosphate <=> D-Fructose 6-phosphate + D-Glyceraldehyde 3-phosphate. D-Fructose 6-phosphate + D-Glyceraldehyde 3-phosphate <=> D-Erythrose 4-phosphate + D-Xylulose 5-phosphate (R01067, EC 2.2.1.1). Catalysed by transketolase: SAKOR_01278.
9. D-Fructose 6-phosphate <=> alpha-D-Glucose 6-phosphate. alpha-D-Glucose 6-phosphate <=> D-Fructose 6-phosphate (R13199, EC 5.3.1.9). Catalysed by glucose-6-phosphate isomerase: SAKOR_00875.
10. alpha-D-Glucose 6-phosphate <=> beta-D-Glucose 6-phosphate (R02739, EC 5.3.1.9). Catalysed by glucose-6-phosphate isomerase: SAKOR_00875.

[Valine/isoleucine biosynthesis, pyruvate => valine / 2-oxobutanoate => isoleucine (module M00019, complete in this genome)]
1. Pyruvate <=> (S)-2-Acetolactate. (S)-2-Acetolactate + CO2 <=> 2 Pyruvate (R00226, EC 2.2.1.6). Catalysed by acetolactate synthase I/II/III large subunit: SAKOR_02018, SAKOR_02175; acetolactate synthase I/III small subunit: SAKOR_02019.
2. (S)-2-Acetolactate <=> 3-Hydroxy-3-methyl-2-oxobutanoic acid (R05071, EC 1.1.1.86). Catalysed by ketol-acid reductoisomerase: SAKOR_02020.
3. 3-Hydroxy-3-methyl-2-oxobutanoic acid => (R)-2,3-Dihydroxy-3-methylbutanoate. (R)-2,3-Dihydroxy-3-methylbutanoate + NADP+ <=> 3-Hydroxy-3-methyl-2-oxobutanoic acid + NADPH + H+ (R04440, EC 1.1.1.86). Catalysed by ketol-acid reductoisomerase: SAKOR_02020.
Alternative to steps 2-3: (S)-2-Acetolactate => (R)-2,3-Dihydroxy-3-methylbutanoate. (R)-2,3-Dihydroxy-3-methylbutanoate + NADP+ <=> (S)-2-Acetolactate + NADPH + H+ (R04439, EC 1.1.1.86). Catalysed by ketol-acid reductoisomerase: SAKOR_02020.
4. (R)-2,3-Dihydroxy-3-methylbutanoate <=> 3-Methyl-2-oxobutanoic acid. (R)-2,3-Dihydroxy-3-methylbutanoate <=> 3-Methyl-2-oxobutanoic acid + H2O (R04441, EC 4.2.1.9). Catalysed by dihydroxy-acid dehydratase: SAKOR_02017.
5. 3-Methyl-2-oxobutanoic acid <=> L-Valine. L-Valine + 2-Oxoglutarate <=> 3-Methyl-2-oxobutanoic acid + L-Glutamate (R01214, EC 2.6.1.42). Catalysed by branched-chain amino acid aminotransferase: SAKOR_00540.
6. New starting compound: 2-Oxobutanoate <=> (S)-2-Aceto-2-hydroxybutanoate. Pyruvate + 2-Oxobutanoate <=> (S)-2-Aceto-2-hydroxybutanoate + CO2 (R08648, EC 2.2.1.6). Catalysed by acetolactate synthase I/II/III large subunit: SAKOR_02018, SAKOR_02175; acetolactate synthase I/III small subunit: SAKOR_02019.
7. (S)-2-Aceto-2-hydroxybutanoate <=> (R)-3-Hydroxy-3-methyl-2-oxopentanoate (R05069, EC 1.1.1.86). Catalysed by ketol-acid reductoisomerase: SAKOR_02020.
8. (R)-3-Hydroxy-3-methyl-2-oxopentanoate => (R)-2,3-Dihydroxy-3-methylpentanoate. (R)-2,3-Dihydroxy-3-methylpentanoate + NADP+ <=> (R)-3-Hydroxy-3-methyl-2-oxopentanoate + NADPH + H+ (R05068, EC 1.1.1.86). Catalysed by ketol-acid reductoisomerase: SAKOR_02020.
9. (R)-2,3-Dihydroxy-3-methylpentanoate <=> (S)-3-Methyl-2-oxopentanoic acid. (R)-2,3-Dihydroxy-3-methylpentanoate <=> (S)-3-Methyl-2-oxopentanoic acid + H2O (R05070, EC 4.2.1.9). Catalysed by dihydroxy-acid dehydratase: SAKOR_02017.
10. (S)-3-Methyl-2-oxopentanoic acid <=> L-Isoleucine. L-Isoleucine + 2-Oxoglutarate <=> (S)-3-Methyl-2-oxopentanoic acid + L-Glutamate (R02199, EC 2.6.1.42). Catalysed by branched-chain amino acid aminotransferase: SAKOR_00540.

[De novo purine biosynthesis, PRPP + glutamine => IMP (module M00048, complete in this genome)]
1. 5-Phospho-alpha-D-ribose 1-diphosphate + L-Glutamine <=> 5-Phosphoribosylamine. 5-Phosphoribosylamine + Diphosphate + L-Glutamate <=> L-Glutamine + 5-Phospho-alpha-D-ribose 1-diphosphate + H2O (R01072, EC 2.4.2.14). Catalysed by amidophosphoribosyltransferase: SAKOR_00992.
2. 5-Phosphoribosylamine <=> 5'-Phosphoribosylglycinamide. ATP + 5-Phosphoribosylamine + Glycine <=> ADP + Orthophosphate + 5'-Phosphoribosylglycinamide (R04144, EC 6.3.4.13). Catalysed by phosphoribosylamine---glycine ligase: SAKOR_00996.
3. 5'-Phosphoribosylglycinamide <=> 5'-Phosphoribosyl-N-formylglycinamide. 10-Formyltetrahydrofolate + 5'-Phosphoribosylglycinamide <=> Tetrahydrofolate + 5'-Phosphoribosyl-N-formylglycinamide (R04325, EC 2.1.2.2). Catalysed by phosphoribosylglycinamide formyltransferase 1: SAKOR_00994.
4. 5'-Phosphoribosyl-N-formylglycinamide <=> 2-(Formamido)-N1-(5'-phosphoribosyl)acetamidine. ATP + 5'-Phosphoribosyl-N-formylglycinamide + L-Glutamine + H2O <=> ADP + Orthophosphate + 2-(Formamido)-N1-(5'-phosphoribosyl)acetamidine + L-Glutamate (R04463, EC 6.3.5.3). Catalysed by phosphoribosylformylglycinamidine synthase subunit PurS: SAKOR_00989; phosphoribosylformylglycinamidine synthase subunit PurQ / glutaminase: SAKOR_00990; phosphoribosylformylglycinamidine synthase subunit PurL: SAKOR_00991.
5. 2-(Formamido)-N1-(5'-phosphoribosyl)acetamidine <=> Aminoimidazole ribotide. ATP + 2-(Formamido)-N1-(5'-phosphoribosyl)acetamidine <=> ADP + Orthophosphate + Aminoimidazole ribotide (R04208, EC 6.3.3.1). Catalysed by phosphoribosylformylglycinamidine cyclo-ligase: SAKOR_00993.
6. Aminoimidazole ribotide <=> 5-Carboxyamino-1-(5-phospho-D-ribosyl)imidazole. ATP + Aminoimidazole ribotide + HCO3- <=> ADP + Orthophosphate + 5-Carboxyamino-1-(5-phospho-D-ribosyl)imidazole (R07404, EC 6.3.4.18). Catalysed by 5-(carboxyamino)imidazole ribonucleotide synthase: SAKOR_00987.
7. 5-Carboxyamino-1-(5-phospho-D-ribosyl)imidazole <=> 1-(5-Phospho-D-ribosyl)-5-amino-4-imidazolecarboxylate (R07405, EC 5.4.99.18). Catalysed by 5-(carboxyamino)imidazole ribonucleotide mutase: SAKOR_00986.
8. 1-(5-Phospho-D-ribosyl)-5-amino-4-imidazolecarboxylate <=> 1-(5'-Phosphoribosyl)-5-amino-4-(N-succinocarboxamide)-imidazole. ATP + 1-(5-Phospho-D-ribosyl)-5-amino-4-imidazolecarboxylate + L-Aspartate <=> ADP + Orthophosphate + 1-(5'-Phosphoribosyl)-5-amino-4-(N-succinocarboxamide)-imidazole (R04591, EC 6.3.2.6). Catalysed by phosphoribosylaminoimidazole-succinocarboxamide synthase: SAKOR_00988.
9. 1-(5'-Phosphoribosyl)-5-amino-4-(N-succinocarboxamide)-imidazole <=> 1-(5'-Phosphoribosyl)-5-amino-4-imidazolecarboxamide. 1-(5'-Phosphoribosyl)-5-amino-4-(N-succinocarboxamide)-imidazole <=> Fumarate + 1-(5'-Phosphoribosyl)-5-amino-4-imidazolecarboxamide (R04559, EC 4.3.2.2). Catalysed by adenylosuccinate lyase: SAKOR_01869.
10. 1-(5'-Phosphoribosyl)-5-amino-4-imidazolecarboxamide <=> 1-(5'-Phosphoribosyl)-5-formamido-4-imidazolecarboxamide. 10-Formyltetrahydrofolate + 1-(5'-Phosphoribosyl)-5-amino-4-imidazolecarboxamide <=> Tetrahydrofolate + 1-(5'-Phosphoribosyl)-5-formamido-4-imidazolecarboxamide (R04560, EC 2.1.2.3). Catalysed by phosphoribosylaminoimidazolecarboxamide formyltransferase / IMP cyclohydrolase: SAKOR_00995.
11. 1-(5'-Phosphoribosyl)-5-formamido-4-imidazolecarboxamide <=> IMP. IMP + H2O <=> 1-(5'-Phosphoribosyl)-5-formamido-4-imidazolecarboxamide (R01127, EC 3.5.4.10). Catalysed by phosphoribosylaminoimidazolecarboxamide formyltransferase / IMP cyclohydrolase: SAKOR_00995.

[Glycolysis (Embden-Meyerhof pathway), glucose => pyruvate (module M00001, complete in this genome)]
1. alpha-D-Glucose <=> alpha-D-Glucose 6-phosphate. ATP + alpha-D-Glucose <=> ADP + alpha-D-Glucose 6-phosphate (R01786, EC 2.7.1.2). Catalysed by glucokinase: SAKOR_01494.
2. alpha-D-Glucose 6-phosphate <=> D-Fructose 6-phosphate. Reaction R13199 (SAKOR_00875), as in step 9 of module M00004.
3. D-Fructose 6-phosphate <=> D-Fructose 1,6-bisphosphate. ATP + D-Fructose 6-phosphate <=> ADP + D-Fructose 1,6-bisphosphate (R00756, EC 2.7.1.11). Catalysed by 6-phosphofructokinase 1: SAKOR_01639.
4. D-Fructose 1,6-bisphosphate <=> Glycerone phosphate + D-Glyceraldehyde 3-phosphate (R01068, EC 4.1.2.13). Catalysed by fructose-bisphosphate aldolase, class I: SAKOR_02599; fructose-bisphosphate aldolase, class II: SAKOR_02092.
5. Glycerone phosphate <=> D-Glyceraldehyde 3-phosphate. D-Glyceraldehyde 3-phosphate <=> Glycerone phosphate (R01015, EC 5.3.1.1). Catalysed by triosephosphate isomerase (TIM): SAKOR_00778.
6. D-Glyceraldehyde 3-phosphate <=> 3-Phospho-D-glyceroyl phosphate. D-Glyceraldehyde 3-phosphate + Orthophosphate + NAD+ <=> 3-Phospho-D-glyceroyl phosphate + NADH + H+ (R01061, EC 1.2.1.12, 1.2.1.59). Catalysed by glyceraldehyde 3-phosphate dehydrogenase (phosphorylating): SAKOR_00776; glyceraldehyde-3-phosphate dehydrogenase (NAD(P)+) (phosphorylating): SAKOR_01627. Alternatively: D-Glyceraldehyde 3-phosphate + Orthophosphate + NADP+ <=> 3-Phospho-D-glyceroyl phosphate + NADPH + H+ (R01063, EC 1.2.1.59). Catalysed by glyceraldehyde-3-phosphate dehydrogenase (NAD(P)+) (phosphorylating): SAKOR_01627.
7. 3-Phospho-D-glyceroyl phosphate <=> 3-Phospho-D-glycerate. ATP + 3-Phospho-D-glycerate <=> ADP + 3-Phospho-D-glyceroyl phosphate (R01512, EC 2.7.2.3). Catalysed by phosphoglycerate kinase: SAKOR_00777.
8. 3-Phospho-D-glycerate <=> 2-Phospho-D-glycerate. 2-Phospho-D-glycerate <=> 3-Phospho-D-glycerate (R01518, EC 5.4.2.11, 5.4.2.12). Catalysed by 2,3-bisphosphoglycerate-dependent phosphoglycerate mutase: SAKOR_00374, SAKOR_02395; 2,3-bisphosphoglycerate-independent phosphoglycerate mutase: SAKOR_00779.
9. 2-Phospho-D-glycerate <=> Phosphoenolpyruvate. 2-Phospho-D-glycerate <=> Phosphoenolpyruvate + H2O (R00658, EC 4.2.1.11). Catalysed by enolase 1/2/3: SAKOR_00780.
10. Phosphoenolpyruvate <=> Pyruvate. ATP + Pyruvate <=> ADP + Phosphoenolpyruvate (R00200, EC 2.7.1.40). Catalysed by pyruvate kinase: SAKOR_01638.

[Methionine biosynthesis, aspartate => homoserine => methionine (module M00017, complete in this genome)]
1. L-Aspartate <=> 4-Phospho-L-aspartate. ATP + L-Aspartate <=> ADP + 4-Phospho-L-aspartate (R00480, EC 2.7.2.4). Catalysed by aspartate kinase: SAKOR_01262, SAKOR_01329.
2. 4-Phospho-L-aspartate <=> L-Aspartate 4-semialdehyde. L-Aspartate 4-semialdehyde + Orthophosphate + NADP+ <=> 4-Phospho-L-aspartate + NADPH + H+ (R02291, EC 1.2.1.11). Catalysed by aspartate-semialdehyde dehydrogenase: SAKOR_01330.
3. L-Aspartate 4-semialdehyde <=> L-Homoserine. L-Homoserine + NAD+ <=> L-Aspartate 4-semialdehyde + NADH + H+ (R01773, EC 1.1.1.3). Catalysed by homoserine dehydrogenase: SAKOR_01264. Alternatively: L-Homoserine + NADP+ <=> L-Aspartate 4-semialdehyde + NADPH + H+ (R01775, EC 1.1.1.3). Catalysed by homoserine dehydrogenase: SAKOR_01264.
4. L-Homoserine <=> O-Succinyl-L-homoserine. Succinyl-CoA + L-Homoserine <=> CoA + O-Succinyl-L-homoserine (R01777, EC 2.3.1.46). Catalysed by homoserine O-acetyltransferase/O-succinyltransferase: SAKOR_00012.
5. O-Succinyl-L-homoserine <=> L-Cystathionine. O-Succinyl-L-homoserine + L-Cysteine <=> L-Cystathionine + Succinate (R03260, EC 2.5.1.48). Catalysed by cystathionine gamma-synthase: SAKOR_00356.
6. From the product of step 3: L-Homoserine <=> O-Phospho-L-homoserine. ATP + L-Homoserine <=> ADP + O-Phospho-L-homoserine (R01771, EC 2.7.1.39). Catalysed by homoserine kinase: SAKOR_01266.
7. O-Phospho-L-homoserine <=> L-Cystathionine. Reaction R13363. No gene is listed for this step.
8. L-Cystathionine <=> L-Homocysteine. L-Cystathionine + H2O <=> L-Homocysteine + Ammonia + Pyruvate (R01286, EC 4.4.1.13). Catalysed by cysteine-S-conjugate beta-lyase: SAKOR_00355.
9. L-Homocysteine <=> L-Methionine. 5-Methyltetrahydrofolate + L-Homocysteine <=> Tetrahydrofolate + L-Methionine (R00946, EC 2.1.1.13). Catalysed by methionine synthase / methylenetetrahydrofolate reductase (NADH): SAKOR_00354. Alternatively: 5-Methyltetrahydropteroyltri-L-glutamate + L-Homocysteine <=> Tetrahydropteroyltri-L-glutamate + L-Methionine (R04405, EC 2.1.1.14). Catalysed by 5-methyltetrahydropteroyltriglutamate--homocysteine methyltransferase: SAKOR_00353.

[Riboflavin biosynthesis, plants and bacteria, GTP => riboflavin/FMN/FAD (module M00125, complete in this genome)]
1. GTP <=> 2,5-Diamino-6-(5-phospho-D-ribosylamino)pyrimidin-4(3H)-one. GTP + 4 H2O <=> Formate + 2,5-Diamino-6-(5-phospho-D-ribosylamino)pyrimidin-4(3H)-one + 2 Orthophosphate (R00425, EC 3.5.4.25). Catalysed by 3,4-dihydroxy 2-butanone 4-phosphate synthase / GTP cyclohydrolase II: SAKOR_01712.
2. 2,5-Diamino-6-(5-phospho-D-ribosylamino)pyrimidin-4(3H)-one <=> 5-Amino-6-(5'-phosphoribosylamino)uracil. 2,5-Diamino-6-(5-phospho-D-ribosylamino)pyrimidin-4(3H)-one + H2O <=> 5-Amino-6-(5'-phosphoribosylamino)uracil + Ammonia (R03459, EC 3.5.4.26). Catalysed by diaminohydroxyphosphoribosylaminopyrimidine deaminase / 5-amino-6-(5-phosphoribosylamino)uracil reductase: SAKOR_01714.
3. 5-Amino-6-(5'-phosphoribosylamino)uracil <=> 5-Amino-6-(5'-phospho-D-ribitylamino)uracil. 5-Amino-6-(5'-phospho-D-ribitylamino)uracil + NADP+ <=> 5-Amino-6-(5'-phosphoribosylamino)uracil + NADPH + H+ (R03458, EC 1.1.1.193). Catalysed by diaminohydroxyphosphoribosylaminopyrimidine deaminase / 5-amino-6-(5-phosphoribosylamino)uracil reductase: SAKOR_01714.
4. 5-Amino-6-(5'-phospho-D-ribitylamino)uracil <=> 5-Amino-6-(1-D-ribitylamino)uracil. 5-Amino-6-(5'-phospho-D-ribitylamino)uracil + H2O <=> 5-Amino-6-(1-D-ribitylamino)uracil + Orthophosphate (R07280, EC 3.1.3.104). Catalysed by 5-amino-6-(5-phospho-D-ribitylamino)uracil phosphatase: SAKOR_00887.
